One subsystem of AGORA2 Aeromonas veronii AER397, a genome-scale metabolic model of Aeromonas veronii AER397, version 2.01: 23 reactions and 35 genes.

1. aconitase (half-reaction A, Citrate hydro-lyase), EC 4.2.1.3
   Citrate ⇌ cis-Aconitate + H2O  (cytosol)
   Genes: HMPREF1169_RS16715 or (unknown gene and HMPREF1169_RS16715)

2. aconitase (half-reaction B, Isocitrate hydro-lyase), EC 4.2.1.3
   cis-Aconitate + H2O ⇌ Isocitrate  (cytosol)
   Genes: HMPREF1169_RS16715 or (unknown gene and HMPREF1169_RS16715)

3. isocitrate dehydrogenase NAD irreversible
   Isocitrate + NAD+ → 2-Oxoglutarate + CO2 + NADH  (cytosol)
   Genes: 1073384.3.630_8.peg

4. 2-oxoglutarate dehydrogenase, EC 1.2.4.2
   2-Oxoglutarate + H+ + Thiamine diphosphate → 3-Carboxy-1-hydroxypropyl-ThPP + CO2  (cytosol)
   Genes: 1073384.3.2003_12.peg or 1073384.3.2004_11.peg

5. 3-Carboxy-1-hydroxypropyl-ThPP:lipoamide, EC 1.2.4.2
   3-Carboxy-1-hydroxypropyl-ThPP + lipoamide ⇌ S-Succinyldihydrolipoamide + Thiamine diphosphate  (cytosol)
   Genes: 1073384.3.2003_12.peg or 1073384.3.2004_11.peg

6. Isocitrate Dehydrogenase (NADP), EC 1.1.1.42
   Isocitrate + NADP+ → 2-Oxoglutarate + CO2 + NADPH  (cytosol)
   Genes: 1073384.3.2312_7.peg

7. Isocitrate lyase, EC 4.1.3.1
   Isocitrate → glyoxylate + Succinate  (cytosol)
   Genes: 1073384.3.1132_41.peg

8. succinate dehydrogenase
   FAD + Succinate → FADH2 + Fumarate  (cytosol)
   Genes: HMPREF1169_RS10115 or HMPREF1169_RS10110 or ((HMPREF1169_RS10100 or HMPREF1169_RS13760) and (HMPREF1169_RS13755 or HMPREF1169_RS10105 or WP_013723668.1) and unknown gene) or HMPREF1169_RS13770 or frdA [WP_005335056.1] or HMPREF1169_RS13765

9. fumarate reductase, EC 1.3.99.1
   Fumarate + Menaquinol 8 → Menaquinone 8 + Succinate  (cytosol)
   Genes: 1073384.3.2734_22.peg or 1073384.3.2735_23.peg or 1073384.3.2736_24.peg or 1073384.3.2737_26.peg

10. succinate dehydrogenase (irreversible) (menaquinone8)
   Menaquinone 8 + Succinate → Fumarate + Menaquinol 8  (cytosol)
   Genes: 1073384.3.2007_33.peg or 1073384.3.2008_29.peg

11. fumarate reductase, EC 1.3.99.1
   2-Demethylmenaquinol 8 + Fumarate → 2-Demethylmenaquinone 8 + Succinate  (cytosol)
   Genes: 1073384.3.2734_22.peg or 1073384.3.2735_23.peg or 1073384.3.2736_24.peg or 1073384.3.2737_26.peg

12. succinate dehydrogenase (irreversible), EC 1.3.5.2
   Ubiquinone-8 + Succinate → Fumarate + Ubiquinol-8  (cytosol)
   Genes: 1073384.3.2007_33.peg or 1073384.3.2008_29.peg

13. fumarate reductase, EC 1.3.99.1
   Fumarate + Ubiquinol-8 → Ubiquinone-8 + Succinate  (cytosol)

14. succinyl-CoA synthetase (ADP-forming), EC 6.2.1.5
   ATP + CoA + Succinate ⇌ ADP + phosphate + Succinyl-CoA  (cytosol)
   Genes: 1073384.3.2001_20.peg or 1073384.3.2002_21.peg

15. succinyl-CoA:enzyme N6-(dihydrolipoyl)lysine S-succinyltransferase, irreversible
   dihydrolipoamide + Succinyl-CoA → S-Succinyldihydrolipoamide + CoA  (cytosol)
   Genes: 1073384.3.2003_12.peg or 1073384.3.2004_11.peg

16. Fumarase, EC 4.2.1.2
   Fumarate + H2O ⇌ L-malate  (cytosol)
   Genes: 1073384.3.1652_34.peg or 1073384.3.338_36.peg

17. Malate Dehydrogenase, EC 1.1.1.299, 1.1.1.37
   L-malate + NAD+ ⇌ H+ + NADH + Oxaloacetate  (cytosol)
   Genes: 1073384.3.227_38.peg

18. ITP oxaloacetate carboxy lyase adding ITP phosphoenolpyruvate forming, irreversible
   ITP(3-) + Oxaloacetate → CO2 + IDP(3-) + Phosphoenolpyruvate  (cytosol)
   Genes: HMPREF1169_RS19140 or WP_005355988.1

19. Oxaloacetate synthase, reversible, EC 2.3.3.1, 2.3.3.3, 4.1.3.7
   Citrate + CoA + H+ ⇌ Acetyl-CoA + H2O + Oxaloacetate  (cytosol)
   Genes: 1073384.3.2009.peg

20. phosphoenolpyruvate carboxykinase, EC 4.1.1.49
   ATP + Oxaloacetate → ADP + CO2 + Phosphoenolpyruvate  (cytosol)
   Genes: HMPREF1169_RS16525

21. malic enzyme (NAD), EC 1.1.1.38
   L-malate + NAD+ → CO2 + NADH + Pyruvate  (cytosol)
   Genes: HMPREF1169_RS03760 or WP_005349948.1 or HMPREF1169_RS13080 or HMPREF1169_RS03915

22. Citrate Lyase, EC 4.1.3.6
   Citrate → Acetate + Oxaloacetate  (cytosol)

23. succinate dehyrdogenase, EC 1.3.99.1
   FADH2 + Ubiquinone-8 ⇌ FAD + Ubiquinol-8  (cytosol)
   Genes: ((HMPREF1169_RS10100 or HMPREF1169_RS13760) and (HMPREF1169_RS13755 or HMPREF1169_RS10105 or WP_013723668.1)) or HMPREF1169_RS10115 or HMPREF1169_RS10110

Genes: 1073384.3.2003_12.peg, 1073384.3.2004_11.peg, HMPREF1169_RS16715, 1073384.3.2734_22.peg, 1073384.3.2735_23.peg, 1073384.3.2736_24.peg, 1073384.3.2737_26.peg, 1073384.3.1652_34.peg, 1073384.3.338_36.peg, 1073384.3.630_8.peg, 1073384.3.2312_7.peg, 1073384.3.1132_41.peg, 1073384.3.227_38.peg, HMPREF1169_RS03760, WP_005349948.1, HMPREF1169_RS13080, HMPREF1169_RS03915, HMPREF1169_RS19140, WP_005355988.1, 1073384.3.2009.peg, HMPREF1169_RS16525, HMPREF1169_RS10115, HMPREF1169_RS10110, HMPREF1169_RS10100, HMPREF1169_RS13760, HMPREF1169_RS13755, HMPREF1169_RS10105, WP_013723668.1, HMPREF1169_RS13770, frdA, HMPREF1169_RS13765, 1073384.3.2007_33.peg, 1073384.3.2008_29.peg, 1073384.3.2001_20.peg, 1073384.3.2002_21.peg

Subsystem: Citric acid cycle